EMBL GEMs Roseburia faecis 2789STDY5608863: Pyrimidine metabolism
Organism: Roseburia faecis 2789STDY5608863
3 reactions and 2 genes.
The model file names no subsystems; reactions are grouped by the subsystem or pathway that their identifiers have in BiGG, VMH, KEGG or MetaCyc, so a group may be only a fragment of its pathway.

1. DCMP deaminase, EC 3.5.4.12
   DCMP + H+ + H2O ⇌ DUMP + Ammonium  (cytosol)
   Genes: ACIRUI_RS14075

2. Pyrimidine-nucleoside phosphorylase (cytosine), EC 2.4.2.2
   Cytosine + Alpha-D-Ribose 1-phosphate → Cytidine + Phosphate  (cytosol)

3. Uridine kinase (ITP:Uridine), EC 2.7.1.48
   ITP + Uridine → H+ + IDP + UMP  (cytosol)
   Genes: WP_022045785.1

Genes: ACIRUI_RS14075, WP_022045785.1